One subsystem of BL (cumbof/muODE), a genome-scale metabolic model of an organism or community that the file does not name: 7 reactions and 6 genes.

reaction | equation | compartment | EC | gene rule | PMID
chorismate pyruvate-lyase (amino-accepting; anthranilate-forming) | NH3 + Chorismate => H2O + H+ + Pyruvate + Anthranilate | cytosol | 4.1.3.27 | CP001095_1_1065 or CP001095_1_383 | -
N-(5-Phospho-D-ribosyl)anthranilate:pyrophosphate phosphoribosyl-transferase | PRPP + Anthranilate => PPi + H+ + N-5-phosphoribosyl-anthranilate | cytosol | 2.4.2.18 | CP001095_1_953 | -
N-(5-Phospho-beta-D-ribosyl)anthranilate ketol-isomerase | N-5-phosphoribosyl-anthranilate <=> 1-(2-carboxyphenylamino)-1-deoxyribulose 5-phosphate | cytosol | 5.3.1.24 | CP001095_1_830 | -
1-(2-Carboxyphenylamino)-1-deoxy-D-ribulose-5-phosphate carboxy-lyase(cyclizing) | H+ + 1-(2-carboxyphenylamino)-1-deoxyribulose 5-phosphate => H2O + CO2 + Indoleglycerol phosphate | cytosol | 4.1.1.48 | CP001095_1_1400 | -
(1S,2R)-1-C-(indol-3-yl)glycerol 3-phosphate D-glyceraldehyde-3-phosphate-lyase | Indoleglycerol phosphate <=> indol + Glyceraldehyde3-phosphate | cytosol | 4.2.1.20 | CP001095_1_1399 and CP001095_1_1400 | -
L-serine hydro-lyase (adding indole; L-tryptophan-forming) | L-Serine + indol => H2O + L-Tryptophan | cytosol | 4.2.1.20 | CP001095_1_1399 and CP001095_1_1400 | -
Chorismate pyruvate-lyase (amino-accepting) | L-Glutamine + Chorismate => H+ + Pyruvate + L-Glutamate + Anthranilate | cytosol | 4.1.3.27 | CP001095_1_1065 or CP001095_1_383 | -

Genes: CP001095_1_1399, CP001095_1_1400, CP001095_1_1065, CP001095_1_383, CP001095_1_953, CP001095_1_830

Subsystem: L-tryptophan biosynthesis